D-Glutamine and D-glutamate metabolism in Pseudomonas fluorescens
Subsystem of Pseudomonas fluorescens PfO-1 (ModelSEED/ProjectNotebooks), a genome-scale metabolic model of Pseudomonas fluorescens. It holds 3 reactions and 3 genes.
The model file names no subsystems; reactions are grouped by the subsystem or pathway that their identifiers have in BiGG, VMH, KEGG or MetaCyc, so a group may be only a fragment of its pathway.

1. L-Glutamate racemase, EC 5.1.1.3
   L-Glutamate <=> D-Glutamate  (cytosol)
   Genes: peg_4595

2. UDP-N-acetylmuramoyl-L-alanine:D-glutamate ligase(ADP-forming), EC 6.3.2.9
   ATP + D-Glutamate + UDP-N-acetylmuramoyl-L-alanine => UDP-N-acetylmuramoyl-L-alanyl-D-glutamate + H+ + ADP + Phosphate  (cytosol)
   Genes: peg_4323

3. UDP-N-acetylmuramate:L-alanine ligase (ADP-forming), EC 6.3.2.8
   UDP-MurNAc + ATP + L-Alanine => H+ + ADP + UDP-N-acetylmuramoyl-L-alanine + Phosphate  (cytosol)
   Genes: peg_4320